Tyrosine metabolism in an organism or community that the file does not name
Subsystem of Cellulomonas_SEED_model (itsamit/GCM), a genome-scale metabolic model of an organism or community that the file does not name. It holds 4 reactions and 3 genes.
The model file names no subsystems; reactions are grouped by the subsystem or pathway that their identifiers have in BiGG, VMH, KEGG or MetaCyc, so a group may be only a fragment of its pathway.

- H+ + L-Tyrosine → CO2 + Tyramine in the cytosol_0. L tyrosine carboxy lyase tyramine forming (EC 4.1.1.25, 4.1.1.28), encoded by fig|6666666.1000126.peg.1451.
- H+ + L-Dopa ⇌ CO2 + Dopamine in the cytosol_0. 3 4 Dihydroxy L phenylalanine carboxy lyase (EC 4.1.1.25, 4.1.1.28), encoded by fig|6666666.1000126.peg.1451.
- H+ + 5-Carboxy-2-oxohept-3-enedioate → CO2 + 2-Hydroxyhepta-2,4-dienedioate in the cytosol_0. 5-Oxopent-3-ene-1,2,5-tricarboxylate carboxy-lyase (EC 4.1.1.68), encoded by fig|6666666.1000126.peg.319.
- NAD + 3,4-Dihydroxyphenylethyleneglycol ⇌ NADH + H+ + 3,4-Dihydroxymandelaldehyde in the cytosol_0. 3,4-Dihydroxyphenylethyleneglycol:NAD+ oxidoreductase (EC 1.1.1.1), encoded by fig|6666666.1000126.peg.149.

Genes: fig|6666666.1000126.peg.1451, fig|6666666.1000126.peg.319, fig|6666666.1000126.peg.149